SRR9222363.asm1 (Gibbons-Lab/2021_microbiome_course_data): Lysine metabolism
Organism: an organism or community that the file does not name
5 reactions and 3 genes.
The model file names no subsystems; reactions are grouped by the subsystem or pathway that their identifiers have in BiGG, VMH, KEGG or MetaCyc, so a group may be only a fragment of its pathway.

reaction | equation | compartment | EC | gene rule | PMID
APTNAT: 5-aminopentanoate:2-oxoglutarate aminotransferase | 5-Aminopentanoate + 2-Oxoglutarate <-> L-Glutamate + 5-Oxopentanoate | cytosol | 2.6.1.48 | k141_173_85 | -
OXPTNDH: Glutarate-semialdehyde:NAD+ oxidoreductase | H2O + Nicotinamide adenine dinucleotide + 5-Oxopentanoate <-> Glutarate + 2 H+ + Nicotinamide adenine dinucleotide - reduced | cytosol | 1.2.1.20 | k141_89_200 | -
GLCOAS: Glutaryl-CoA synthetase | ATP + Coenzyme A + Glutarate -> ADP + Glutaryl-CoA mitochondria + Phosphate | cytosol | 6.2.1.6 | - | -
GLCOASYNT: Glutaryl CoAdihydrolipoamide S succinyltransferase | S-Glutaryldihydrolipoamide + Coenzyme A <-> Dihydrolipoamide + Glutaryl-CoA mitochondria | cytosol | 2.3.1.61 | k141_144_231 | -
OXOADLR: 2 Oxoadipatelipoamde 2 oxidoreductase decarboxylating and acceptor succinylating | 2 Oxoadipate + H+ + Lipoamide -> S-Glutaryldihydrolipoamide + CO2 | cytosol | 1.2.4.2 | k141_144_231 | -